KBase model GCF_001878675.1: Reactions with no subsystem (part 2 of 2)
Organism: Virgibacillus halodenitrificans
237 reactions and 204 genes.

reaction | equation | compartment | EC | gene rule | PMID
rxn10315_c0: isohexadecanoyl-lipoteichoic acid synthesis (n=24), linked, N-acetylglucosamine substituted | 24 UDP-N-acetylglucosamine + Isohexadecanoyllipoteichoic acid (n=24), linked, unsubstituted ⇌ 24 UDP + Isohexadecanoyllipoteichoic acid (n=24), linked, N-acetyl-D-glucosamine | cytosol | 2.7.8.- | BME96_RS16560 and BME96_RS16690 | -
rxn00973_c0: citrate hydroxymutase | Citrate ⇌ Isocitrate | cytosol | 4.2.1.3 | acnA [BME96_RS10345] and BME96_RS11885 | -
rxn13783_c0: DNA replication | → DNA replication | cytosol | - | holB [BME96_RS00245] and gyrB [BME96_RS00035] and BME96_RS09805 and ssb [BME96_RS18955] and dnaG [BME96_RS08720] and dnaA [BME96_RS00005] and dnaI [BME96_RS07770] and dnaX [BME96_RS00195] and smc [BME96_RS11010] and BME96_RS09615 and dnaE [BME96_RS07655] and topA [BME96_RS10920] and pcrA [BME96_RS02855] and parE [BME96_RS10285] and parC [BME96_RS10280] and dnaN [BME96_RS00010] and holA [BME96_RS08555] and priA [BME96_RS11125] and gyrA [BME96_RS00040] and scpB [BME96_RS09620] and ligA [BME96_RS02860] | -
rxn12637_c0: aminopeptidase | H2O + gly-asp-L ⇌ Glycine + L-Aspartate | cytosol | 3.4.13.18 | (map [BME96_RS04200] and map [BME96_RS05870]) or BME96_RS14150 or BME96_RS09255 or iadA [BME96_RS14800] | -
rxn12846_c0: Gly-Phe aminopeptidase | H2O + Gly-Phe ⇌ Glycine + L-Phenylalanine | cytosol | 3.4.11.2 | (map [BME96_RS04200] and map [BME96_RS05870]) or BME96_RS14150 or BME96_RS09255 or iadA [BME96_RS14800] | -
rxn12641_c0: aminopeptidase | H2O + L-alanylglycine ⇌ Glycine + L-Alanine | cytosol | 3.4.13.18 | (map [BME96_RS04200] and map [BME96_RS05870]) or BME96_RS14150 or BME96_RS09255 or iadA [BME96_RS14800] | -
rxn12847_c0: Gly-Try aminopeptidase | H2O + Gly-Tyr ⇌ Glycine + L-Tyrosine | cytosol | 3.4.11.2 | (map [BME96_RS04200] and map [BME96_RS05870]) or BME96_RS14150 or BME96_RS09255 or iadA [BME96_RS14800] | -
rxn12646_c0: aminopeptidase | H2O + Gly-Gln ⇌ Glycine + L-Glutamine | cytosol | 3.4.13.18 | (map [BME96_RS04200] and map [BME96_RS05870]) or BME96_RS14150 or BME96_RS09255 or iadA [BME96_RS14800] | -
rxn12844_c0: Gly-Cys aminopeptidase | H2O + Gly-Cys ⇌ Glycine + L-Cysteine | cytosol | 3.4.11.2 | (map [BME96_RS04200] and map [BME96_RS05870]) or BME96_RS14150 or BME96_RS09255 or iadA [BME96_RS14800] | -
rxn12634_c0: methionyl aminopeptidase | H2O + gly-glu-L ⇌ L-Glutamate + Glycine | cytosol | - | (map [BME96_RS04200] and map [BME96_RS05870]) or BME96_RS14150 or BME96_RS09255 or iadA [BME96_RS14800] | -
rxn01210_c0: 10-Formyltetrahydrofolate:L-glutamate ligase (ADP-forming) | ATP + L-Glutamate + 10-Formyltetrahydrofolate → ADP + Phosphate + H+ + 10-Formyl-THF-L-glutamate | cytosol | 6.3.2.12, 6.3.2.17 | BME96_RS08115 | -
rxn12640_c0: methionyl aminopeptidase | H2O + ala-L-glu-L ⇌ L-Glutamate + L-Alanine | cytosol | - | (map [BME96_RS04200] and map [BME96_RS05870]) or BME96_RS14150 or BME96_RS09255 or iadA [BME96_RS14800] | -
rxn02339_c0: 4-Hydroxy-L-glutamate:2-oxoglutarate aminotransferase | 2-Oxoglutarate + 4-Hydroxy-L-glutamate ⇌ L-Glutamate + 4-Hydroxy-2-oxoglutarate | cytosol | 2.6.1.23 | pdxR [BME96_RS02975] and BME96_RS03065 and BME96_RS09980 | -
rxn02792_c0: gamma-glutamyltranspeptidase family protein | L-Glutamate + H+ + L-3-Cyanoalanine → H2O + CO2 + gamma-Glutamyl-3-aminopropiononitrile | cytosol | 2.3.2.2 | ggt [BME96_RS14760] | -
rxn12644_c0: methionyl aminopeptidase | H2O + ala-L-Thr-L ⇌ L-Alanine + L-Threonine | cytosol | - | (map [BME96_RS04200] and map [BME96_RS05870]) or BME96_RS14150 or BME96_RS09255 or iadA [BME96_RS14800] | -
rxn12639_c0: aminopeptidase | H2O + Ala-Gln ⇌ L-Alanine + L-Glutamine | cytosol | 3.4.13.18 | (map [BME96_RS04200] and map [BME96_RS05870]) or BME96_RS14150 or BME96_RS09255 or iadA [BME96_RS14800] | -
rxn12633_c0: aminopeptidase | H2O + ala-L-asp-L ⇌ L-Alanine + L-Aspartate | cytosol | 3.4.13.18 | (map [BME96_RS04200] and map [BME96_RS05870]) or BME96_RS14150 or BME96_RS09255 or iadA [BME96_RS14800] | -
rxn12642_c0: aminopeptidase | H2O + Ala-His ⇌ L-Alanine + L-Histidine | cytosol | 3.4.13.18 | (map [BME96_RS04200] and map [BME96_RS05870]) or BME96_RS14150 or BME96_RS09255 or iadA [BME96_RS14800] | -
rxn12636_c0: methionyl aminopeptidase | H2O + H+ + met-L-ala-L ⇌ L-Alanine + L-Methionine | cytosol | - | (map [BME96_RS04200] and map [BME96_RS05870]) or BME96_RS14150 or BME96_RS09255 or iadA [BME96_RS14800] | -
rxn12635_c0: aminopeptidase | H2O + Gly-Met ⇌ Glycine + L-Methionine | cytosol | 3.4.13.18 | (map [BME96_RS04200] and map [BME96_RS05870]) or BME96_RS14150 or BME96_RS09255 or iadA [BME96_RS14800] | -
rxn12845_c0: Gly-Leu aminopeptidase | H2O + Gly-Leu ⇌ Glycine + L-Leucine | cytosol | 3.4.11.2 | (map [BME96_RS04200] and map [BME96_RS05870]) or BME96_RS14150 or BME96_RS09255 or iadA [BME96_RS14800] | -
rxn12645_c0: methionyl aminopeptidase | H2O + gly-asn-L ⇌ Glycine + L-Asparagine | cytosol | - | (map [BME96_RS04200] and map [BME96_RS05870]) or BME96_RS14150 or BME96_RS09255 or iadA [BME96_RS14800] | -
rxn10060_c0: NAD kinase (dTTP) | NAD + TTP ⇌ NADP + H+ + dTDP | cytosol | 2.7.1.23 | BME96_RS07495 and BME96_RS04825 | -
rxn12638_c0: methionyl aminopeptidase | H2O + gly-pro-L → Glycine + L-Proline | cytosol | - | (map [BME96_RS04200] and map [BME96_RS05870]) or BME96_RS14150 or BME96_RS09255 or iadA [BME96_RS14800] | -
rxn02268_c0: (S)-2-methylbutanoyl-CoA:oxygen 2,3-oxidoreductase | O2 + 2 2-Methylbutyryl-CoA → 2 H2O + 2 Tiglyl-CoA | cytosol | 1.3.99.2 | BME96_RS12135 and BME96_RS12860 and BME96_RS03100 and BME96_RS17130 and BME96_RS17125 and BME96_RS12130 | -
rxn05248_c0: FACOAL150(anteiso) | ATP + CoA + fa4 → PPi + AMP + fa4coa | cytosol | 6.2.1.3 | BME96_RS10265 and BME96_RS16100 and BME96_RS07900 and BME96_RS03880 and BME96_RS04490 | -
rxn05229_c0: NCAIR synthetase and NCAIR mutase | ATP + H2CO3 + AIR → ADP + Phosphate + H+ + 5'-Phosphoribosyl-4-carboxy-5-aminoimidazole | cytosol | - | purE [BME96_RS02770] and purK [BME96_RS02775] | -
rxn05450_c0: 14-methyl-trans-pentadec-2-enoyl-ACP:NAD+ oxidoreductase (A-specific) | NADH + H+ + 14-methyl-trans-pentadec-2-enoyl-ACP → NAD + 14-methyl-pentadecanoyl-ACP | cytosol | 1.3.1.0 | fabI [BME96_RS01155] | -
rxn06673_c0: Acetyl-CoA:carbon-dioxide ligase (ADP-forming) | Acetyl-CoA + Carboxybiotin-carboxyl-carrier protein → Malonyl-CoA + Holo-[carboxylase] | cytosol | 6.4.1.2 | accD [BME96_RS07670] and BME96_RS09445 and accA [BME96_RS07675] | -
rxn05448_c0: 10-methyl-trans-undec-2-enoyl-ACP:NAD+ oxidoreductase (A-specific) | NADH + H+ + 10-methyl-trans-undec-2-enoyl-ACP → NAD + 10-methyl-undecanoyl-ACP | cytosol | 1.3.1.0 | fabI [BME96_RS01155] | -
rxn05425_c0: 10-methyl-undecanoyl-ACP:malonyl-[acyl-carrier-protein] C-acyltransferase (decarboxylating) | Malonyl-acyl-carrierprotein- + 10-methyl-undecanoyl-ACP → CO2 + ACP + 12-methyl-3-oxo-tridecanoyl-ACP | cytosol | 2.3.1.0 | BME96_RS04725 and fabF [BME96_RS04730] | -
rxn05426_c0: 12-methyl-3-oxo-tridecanoyl-ACP:NADP+ oxidoreductase | NADPH + H+ + 12-methyl-3-oxo-tridecanoyl-ACP ⇌ NADP + 12-methyl-3-hydroxy-tridecanoyl-ACP | cytosol | 1.1.1.0 | BME96_RS14430 and fabG [BME96_RS11030] and BME96_RS15120 and BME96_RS18605 and BME96_RS14330 | -
rxn05446_c0: 6-methyl-trans-hept-2-enoyl-ACP:NAD+ oxidoreductase (A-specific) | NADH + H+ + 6-methyl-trans-hept-2-enoyl-ACP → NAD + 6-methyl-heptanoyl-ACP | cytosol | 1.3.1.0 | fabI [BME96_RS01155] | -
rxn05417_c0: 6-methyl-heptanoyl-ACP:malonyl-[acyl-carrier-protein] C-acyltransferase (decarboxylating) | Malonyl-acyl-carrierprotein- + 6-methyl-heptanoyl-ACP → CO2 + ACP + 8-methyl-3-oxo-nonanoyl-ACP | cytosol | 2.3.1.0 | BME96_RS04725 and fabF [BME96_RS04730] | -
rxn05418_c0: 8-methyl-3-oxo-nonanoyl-ACP:NADP+ oxidoreductase | NADPH + H+ + 8-methyl-3-oxo-nonanoyl-ACP ⇌ NADP + 8-methyl-3-hydroxy-nonanoyl-ACP | cytosol | 1.1.1.0 | BME96_RS14430 and fabG [BME96_RS11030] and BME96_RS15120 and BME96_RS18605 and BME96_RS14330 | -
rxn09562_c0: guanylate kinase (GMP:dATP) | H+ + dATP + GMP ⇌ GDP + dADP | cytosol | - | gmk [BME96_RS11140] | -
rxn13784_c0: RNA transcription | → RNA transcription | cytosol | - | rnc [BME96_RS11020] and yycF [BME96_RS18915] and BME96_RS00865 and nusA [BME96_RS10670] and rpoD [BME96_RS08725] and walK [BME96_RS18910] and rpoB [BME96_RS00690] and trmD [BME96_RS10970] and rnpA [BME96_RS19045] and rpoC [BME96_RS00695] and BME96_RS09940 | -
rxn00058_c0: Ferrocytochrome-c:oxygen oxidoreductase | O2 + 4 H+ + 4 Cytochrome c2+ ⇌ 2 H2O + 4 Cytochrome c3+ | cytosol | 1.7.2.1, 1.9.3.1 | (coxB [BME96_RS14415] and coxB [BME96_RS11475]) or ctaF [BME96_RS11460] or (BME96_RS14420 and ctaD [BME96_RS11470]) or (BME96_RS11465 and BME96_RS14425) | -
rxn00082_c0: N-(omega)-Hydroxyarginine,NADPH:oxygen oxidoreductase | NADPH + O2 + 2 N-(omega)-Hydroxyarginine ⇌ NADP + 5 H+ + 2 Citrulline + 2 NO | cytosol | 1.14.13.39 | BME96_RS02665 | -
rxn05735_c0: aldehyde dehydrogenase (aminoacetaldehyde, NAD) | H2O + NAD + Aminoacetaldehyde → NADH + Glycine + 2 H+ | cytosol | - | BME96_RS06280 and BME96_RS04070 and BME96_RS06575 and BME96_RS15805 and adh [BME96_RS13730] and BME96_RS12125 and BME96_RS09465 | -
rxn12643_c0: aminopeptidase | H2O + Ala-Leu → L-Alanine + L-Leucine | cytosol | 3.4.13.18 | (map [BME96_RS04200] and map [BME96_RS05870]) or BME96_RS14150 or BME96_RS09255 or iadA [BME96_RS14800] | -
rxn10294_c0: isotetradecanoyl-lipoteichoic acid synthesis (n=24), linked, unsubstituted | 24 CDPglycerol + Diglucosyl-1,2 diisotetradecanoylglycerol ⇌ 24 CMP + 24 H+ + Isotetradecanoyllipoteichoic acid (n=24), linked, unsubstituted | cytosol | 2.7.8.12 | BME96_RS16635 and BME96_RS16620 | -
rxn10303_c0: isotetradecanoyl-lipoteichoic acid synthesis (n=24), linked, glucose substituted | 24 UDP-glucose + Isotetradecanoyllipoteichoic acid (n=24), linked, unsubstituted ⇌ 24 UDP + Isotetradecanoyllipoteichoic acid (n=24), linked, glucose substituted | cytosol | 2.4.1.52 | BME96_RS16565 | -
rxn10312_c0: isotetradecanoyl-lipoteichoic acid synthesis (n=24), linked, N-acetylglucosamine substituted | 24 UDP-N-acetylglucosamine + Isotetradecanoyllipoteichoic acid (n=24), linked, unsubstituted ⇌ 24 UDP + Isotetradecanoyllipoteichoic acid (n=24), linked, N-acetyl-D-glucosamine | cytosol | 2.7.8.- | BME96_RS16560 and BME96_RS16690 | -
rxn05251_c0: FACOAL170(anteiso) | ATP + CoA + fa12 → PPi + AMP + fa12coa | cytosol | 6.2.1.3 | BME96_RS10265 and BME96_RS16100 and BME96_RS07900 and BME96_RS03880 and BME96_RS04490 | -
rxn13782_c0: Protein biosynthesis | → Protein biosynthesis | cytosol | - | rplJ [BME96_RS00675] and rpsP [BME96_RS10990] and rplF [BME96_RS00805] and rpsU [BME96_RS08630] and alaS [BME96_RS08400] and hisS [BME96_RS08340] and metG [BME96_RS00285] and rpmC [BME96_RS00770] and lysS [BME96_RS00495] and gltX [BME96_RS00610] and aspS [BME96_RS08345] and cysS [BME96_RS00620] and BME96_RS17065 and rplE [BME96_RS00790] and rpmA [BME96_RS08205] and rpsL [BME96_RS00705] and rplN [BME96_RS00780] and rpmB [BME96_RS11080] and argS [BME96_RS17150] and rplL [BME96_RS00680] and rpsM [BME96_RS00855] and glyS [BME96_RS08705] and rpmH [BME96_RS19050] and pheS [BME96_RS07860] and ileS [BME96_RS11230] and rpsI [BME96_RS00900] and rplW [BME96_RS00740] and tyrS [BME96_RS07450] and rpsT [BME96_RS08560] and rpsC [BME96_RS00760] and rplS [BME96_RS10965] and fmt [BME96_RS11120] and rpsG [BME96_RS00710] and pheT [BME96_RS07865] and thrS [BME96_RS07780] and rplX [BME96_RS00785] and leuS [BME96_RS12200] and rpmG [BME96_RS08840] and rpmI [BME96_RS07790] and rplD [BME96_RS00735] and rpsO [BME96_RS10630] and rpmD [BME96_RS00820] and serS [BME96_RS00075] and rpsF [BME96_RS18960] and rpsQ [BME96_RS00775] and gatC [BME96_RS02885] and rplU [BME96_RS08195] and tilS [BME96_RS00440] and rpsE [BME96_RS00815] and rplA [BME96_RS00670] and rplO [BME96_RS00825] and rplP [BME96_RS00765] and trpS [BME96_RS04745] and BME96_RS00795 and gatA [BME96_RS02890] and rpmF [BME96_RS11380] and rpsD [BME96_RS07455] and rpsB [BME96_RS10720] and rplM [BME96_RS00895] and BME96_RS08100 and rpsK [BME96_RS00860] and rplV [BME96_RS00755] and rpsR [BME96_RS18950] and glyQ [BME96_RS08700] and asnS [BME96_RS09985] and rpsS [BME96_RS00750] and rplI [BME96_RS18930] and rplR [BME96_RS00810] and rplB [BME96_RS00745] and rplT [BME96_RS07795] and rpsH [BME96_RS00800] and rpsJ [BME96_RS00725] and rplQ [BME96_RS00870] and rpmJ [BME96_RS00850] and rplC [BME96_RS00730] and gatB [BME96_RS02895] | -
rxn00547_c0: ATP:D-fructose 6-phosphotransferase | ATP + D-Fructose ⇌ ADP + H+ + D-fructose-6-phosphate | cytosol | 2.7.1.1, 2.7.1.4 | BME96_RS17980 | -
rxn00559_c0: D-mannose-6-phosphate aldose-ketose-isomerase | D-mannose-6-phosphate ⇌ D-fructose-6-phosphate | cytosol | 5.3.1.8 | BME96_RS05370 and manA [BME96_RS16420] | -
rxn00558_c0: D-glucose-6-phosphate aldose-ketose-isomerase | D-glucose-6-phosphate ⇌ D-fructose-6-phosphate | cytosol | 5.3.1.9 | BME96_RS12340 | -
rxn02187_c0: 2-Acetolactate methylmutase | ALCTT ⇌ 2-Oxo-3-hydroxyisovalerate | cytosol | 5.4.99.3 | ilvC [BME96_RS14195] | -
rxn05460_c0: 3-Oxooctodecanoyl-ACP:malonyl-[acyl-carrier-protein] C-acyltransferase (decarboxylating) | hexadecanoyl-acp + Malonyl-acyl-carrierprotein- → CO2 + ACP + 3-Oxooctodecanoyl-ACP | cytosol | 2.3.1.0 | BME96_RS04725 and fabF [BME96_RS04730] | -
rxn05461_c0: 3-Hydroxyoctodecanoyl-ACP:NADP+ oxidoreductase | NADPH + H+ + 3-Oxooctodecanoyl-ACP ⇌ NADP + 3-Hydroxyoctodecanoyl-ACP | cytosol | 1.1.1.0 | BME96_RS14430 and fabG [BME96_RS11030] and BME96_RS15120 and BME96_RS18605 and BME96_RS14330 | -
rxn04132_c0: rxn04132 | H2O + 5-Hydroxyisourate → CO2 + H+ + (R)-Allantoin | cytosol | - | - | -
rxn10296_c0: anteisopentadecanoyl-lipoteichoic acid synthesis (n=24), linked, unsubstituted | 24 CDPglycerol + Diglucosyl-1,2 dianteisopentadecanoylglycerol ⇌ 24 CMP + 24 H+ + Anteisopentadecanoyllipoteichoic acid (n=24), linked, unsubstituted | cytosol | 2.7.8.12 | BME96_RS16620 and BME96_RS16635 | -
rxn10314_c0: anteisopentadecanoyl-lipoteichoic acid synthesis (n=24), linked, N-acetylglucosamine substituted | 24 UDP-N-acetylglucosamine + Anteisopentadecanoyllipoteichoic acid (n=24), linked, unsubstituted ⇌ 24 UDP + Anteisopentadecanoyllipoteichoic acid (n=24), linked, N-acetyl-D-glucosamine | cytosol | 2.7.8.- | BME96_RS16560 and BME96_RS16690 | -
rxn10305_c0: anteisopentadecanoyl-lipoteichoic acid synthesis (n=24), linked, glucose substituted | 24 UDP-glucose + Anteisopentadecanoyllipoteichoic acid (n=24), linked, unsubstituted ⇌ 24 UDP + Anteisopentadecanoyllipoteichoic acid (n=24), linked, glucose substituted | cytosol | 2.4.1.52 | BME96_RS16565 | -
rxn05247_c0: FACOAL140(ISO) | ATP + CoA + fa1 → PPi + AMP + fa1coa | cytosol | 6.2.1.3 | BME96_RS10265 and BME96_RS16100 and BME96_RS07900 and BME96_RS03880 and BME96_RS04490 | -
rxn05445_c0: 4-methyl-trans-pent-2-enoyl-ACP:NAD+ oxidoreductase (A-specific) | NADH + H+ + 4-methyl-trans-pent-2-enoyl-ACP → NAD + 4-methyl-pentanoyl-ACP | cytosol | 1.3.1.0 | fabI [BME96_RS01155] | -
rxn05413_c0: 4-methyl-pentanoyl-ACP:malonyl-[acyl-carrier-protein] C-acyltransferase (decarboxylating) | Malonyl-acyl-carrierprotein- + 4-methyl-pentanoyl-ACP → CO2 + ACP + 6-methyl-3-oxo-heptanoyl-ACP | cytosol | 2.3.1.0 | BME96_RS04725 and fabF [BME96_RS04730] | -
rxn05414_c0: 6-methyl-3-oxo-heptanoyl-ACP:NADP+ oxidoreductase | NADPH + H+ + 6-methyl-3-oxo-heptanoyl-ACP ⇌ NADP + 6-methyl-3-hydroxy-heptanoyl-ACP | cytosol | 1.1.1.0 | BME96_RS14430 and fabG [BME96_RS11030] and BME96_RS15120 and BME96_RS18605 and BME96_RS14330 | -
rxn05449_c0: 12-methyl-trans-tridec-2-enoyl-ACP:NAD+ oxidoreductase (A-specific) | NADH + H+ + 12-methyl-trans-tridec-2-enoyl-ACP → NAD + 12-methyl-tridecanoyl-ACP | cytosol | 1.3.1.0 | fabI [BME96_RS01155] | -
rxn05429_c0: 12-methyl-tridecanoyl-ACP:malonyl-[acyl-carrier-protein] C-acyltransferase (decarboxylating) | Malonyl-acyl-carrierprotein- + 12-methyl-tridecanoyl-ACP → CO2 + ACP + 14-methyl-3-oxo-pentadecanoyl-ACP | cytosol | 2.3.1.0 | BME96_RS04725 and fabF [BME96_RS04730] | -
rxn05430_c0: 14-methyl-3-oxo-pentadecanoyl-ACP:NADP+ oxidoreductase | NADPH + H+ + 14-methyl-3-oxo-pentadecanoyl-ACP ⇌ NADP + 14-methyl-3-hydroxy-pentadecanoyl-ACP | cytosol | 1.1.1.0 | BME96_RS14430 and fabG [BME96_RS11030] and BME96_RS15120 and BME96_RS18605 and BME96_RS14330 | -
rxn00743_c0: Glycerone phosphate phosphohydrolase (alkaline optimum) | H2O + Glycerone-phosphate → Phosphate + Glycerone | cytosol | 3.1.3.1, 3.1.3.2 | BME96_RS05270 and BME96_RS03015 | -
rxn10202_c0: glycerol-3-phosphate: acyl-coa acyltransferase (16:0) | H+ + Glycerol-3-phosphate + Palmitoyl-CoA → CoA + 1-hexadecanoyl-sn-glycerol 3-phosphate | cytosol | 2.3.1.15 | plsX [BME96_RS11040] and plsY [BME96_RS10305] | -
rxn10211_c0: palmitoyl-1-acylglycerol-3-phosphate O-acyltransferase | Palmitoyl-CoA + 1-hexadecanoyl-sn-glycerol 3-phosphate → CoA + 1,2-dihexadecanoyl-sn-glycerol 3-phosphate | cytosol | 2.3.1.51 | BME96_RS09750 | -
rxn05252_c0: FACOAL170(ISO) | ATP + CoA + fa11 → PPi + AMP + fa11coa | cytosol | 6.2.1.3 | BME96_RS10265 and BME96_RS16100 and BME96_RS07900 and BME96_RS03880 and BME96_RS04490 | -
rxn10295_c0: isopentadecanoyl-lipoteichoic acid synthesis (n=24), linked, unsubstituted | 24 CDPglycerol + Diglucosyl-1,2 diisopentadecanoylglycerol ⇌ 24 CMP + 24 H+ + Isopentadecanoyllipoteichoic acid (n=24), linked, unsubstituted | cytosol | 2.7.8.12 | BME96_RS16620 and BME96_RS16635 | -
rxn10304_c0: isopentadecanoyl-lipoteichoic acid synthesis (n=24), linked, glucose substituted | 24 UDP-glucose + Isopentadecanoyllipoteichoic acid (n=24), linked, unsubstituted ⇌ 24 UDP + Isopentadecanoyllipoteichoic acid (n=24), linked, glucose substituted | cytosol | 2.4.1.52 | BME96_RS16565 | -
rxn10313_c0: isopentadecanoyl-lipoteichoic acid synthesis (n=24), linked, N-acetylglucosamine substituted | 24 UDP-N-acetylglucosamine + Isopentadecanoyllipoteichoic acid (n=24), linked, unsubstituted ⇌ 24 UDP + Isopentadecanoyllipoteichoic acid (n=24), linked, N-acetyl-D-glucosamine | cytosol | 2.7.8.- | BME96_RS16560 and BME96_RS16690 | -
rxn05249_c0: FACOAL150(ISO) | ATP + CoA + fa3 → PPi + AMP + fa3coa | cytosol | 6.2.1.3 | BME96_RS10265 and BME96_RS16100 and BME96_RS07900 and BME96_RS03880 and BME96_RS04490 | -
rxn01241_c0: Dihydrolipoamide:NAD+ oxidoreductase | NAD + Dihydrolipoamide ⇌ NADH + H+ + Lipoamide | cytosol | 1.8.1.4 | lpdA [BME96_RS09405] or lpdA [BME96_RS11575] | -
rxn00608_c0: 6-phospho-beta-D-glucosyl-(1->4)-D-glucose 6-phosphoglucohydrolase | H2O + cellobiose 6-phoshate → D-Glucose + D-glucose-6-phosphate | cytosol | 3.2.1.86 | BME96_RS16760 and BME96_RS18735 | -
rxn05447_c0: 8-methyl-trans-non-2-enoyl-ACP:NAD+ oxidoreductase (A-specific) | NADH + H+ + 8-methyl-trans-non-2-enoyl-ACP → NAD + 8-methyl-nonanoyl-ACP | cytosol | 1.3.1.0 | fabI [BME96_RS01155] | -
rxn05421_c0: 8-methyl-nonanoyl-ACP:malonyl-[acyl-carrier-protein] C-acyltransferase (decarboxylating) | Malonyl-acyl-carrierprotein- + 8-methyl-nonanoyl-ACP → CO2 + ACP + 10-methyl-3-oxo-undecanoyl-ACP | cytosol | 2.3.1.0 | BME96_RS04725 and fabF [BME96_RS04730] | -
rxn05422_c0: 10-methyl-3-oxo-undecanoyl-ACP:NADP+ oxidoreductase | NADPH + H+ + 10-methyl-3-oxo-undecanoyl-ACP ⇌ NADP + 10-methyl-3-hydroxy-undecanoyl-ACP | cytosol | 1.1.1.0 | BME96_RS14430 and fabG [BME96_RS11030] and BME96_RS15120 and BME96_RS18605 and BME96_RS14330 | -
rxn10290_c0: myristoyl-lipoteichoic acid synthesis (n=24), linked, unsubstituted | 24 CDPglycerol + Diglucosyl-1,2 dimyristoylglycerol ⇌ 24 CMP + 24 H+ + Myristoyllipoteichoic acid (n=24), linked, unsubstituted | cytosol | 2.7.8.12 | BME96_RS16620 and BME96_RS16635 | -
rxn10299_c0: myristoyl-lipoteichoic acid synthesis (n=24), linked, glucose substituted | 24 UDP-glucose + Myristoyllipoteichoic acid (n=24), linked, unsubstituted ⇌ 24 UDP + Myristoyllipoteichoic acid (n=24), linked, glucose substituted | cytosol | 2.4.1.52 | BME96_RS16565 | -
rxn10308_c0: myristoyl-lipoteichoic acid synthesis (n=24), linked, N-acetylglucosamine substituted | 24 UDP-N-acetylglucosamine + Myristoyllipoteichoic acid (n=24), linked, unsubstituted ⇌ 24 UDP + Myristoyllipoteichoic acid (n=24), linked, N-acetyl-D-glucosamine | cytosol | 2.7.8.- | BME96_RS16560 and BME96_RS16690 | -
rxn10192_c0: CDP-glycerol:poly(glycerophosphate) glycerophosphotransferase | 45 CDPglycerol + N-Acetyl-beta-D-mannosaminyl-1,4-N-acetyl-D- glucosaminyldiphosphoundecaprenol ⇌ 45 CMP + 45 H+ + Prenol-45n teichoic acid | cytosol | 2.7.8.12 | BME96_RS16635 and BME96_RS16620 and BME96_RS16660 and BME96_RS16650 | -
rxn10193_c0: Poly(glycerol-phosphate) alpha-glucosyltransferase | 45 UDP-glucose + Prenol-45n teichoic acid ⇌ 45 UDP + Prenol-45n teichoic acid-glucose substituted | cytosol | 2.4.1.52 | BME96_RS16565 | -
rxn10191_c0: D-alanine-poly(phosphoribitol) ligase | 45 ATP + 45 D-Alanine + Prenol-45n teichoic acid → 45 PPi + 45 AMP + 90 H+ + Prenol-45n teichoic acid-alanine substituted | cytosol | 6.1.1.13 | - | -
rxn04133_c0: rxn04133 | H2O + 5-Hydroxyisourate → CO2 + H+ + Allantoin | cytosol | - | - | -
rxn01819_c0: Nomega,Nomega'-dimethyl-L-arginine dimethylamidohydrolase | H2O + NG,NG-Dimethyl-L-arginine → Citrulline + (CH3)2NH | cytosol | 3.5.3.18 | BME96_RS02215 | -
rxn10289_c0: palmitoyl-lipoteichoic acid synthesis (n=24), linked, unsubstituted | 24 CDPglycerol + Diglucosyl-1,2 dipalmitoylglycerol ⇌ 24 CMP + 24 H+ + Palmitoyllipoteichoic acid (n=24), linked, unsubstituted | cytosol | 2.7.8.12 | BME96_RS16620 and BME96_RS16635 | -
rxn10298_c0: palmitoyl-lipoteichoic acid synthesis (n=24), linked, glucose substituted | 24 UDP-glucose + Palmitoyllipoteichoic acid (n=24), linked, unsubstituted ⇌ 24 UDP + Palmitoyllipoteichoic acid (n=24), linked, glucose substituted | cytosol | 2.4.1.52 | BME96_RS16565 | -
rxn10307_c0: palmitoyl-lipoteichoic acid synthesis (n=24), linked, N-acetylglucosamine substituted | 24 UDP-N-acetylglucosamine + Palmitoyllipoteichoic acid (n=24), linked, unsubstituted ⇌ 24 UDP + Palmitoyllipoteichoic acid (n=24), linked, N-acetyl-D-glucosamine | cytosol | 2.7.8.- | BME96_RS16560 and BME96_RS16690 | -
rxn00231_c0: Acetamide amidohydrolase | H2O + Acetamide → NH3 + Acetate | cytosol | 3.5.1.4 | BME96_RS17775 | -
rxn00950_c0: Cystathionine L-homocysteine-lyase (deaminating) | H2O + Cystathionine → NH3 + Pyruvate + Homocysteine | cytosol | 4.4.1.8 | BME96_RS12345 | -
rxn02185_c0: 2-Acetolactate pyruvate-lyase (carboxylating) | TPP + ALCTT ⇌ Pyruvate + 2-Hydroxyethyl-ThPP | cytosol | 2.2.1.6 | ilvB [BME96_RS14205] and ilvN [BME96_RS14200] | -
rxn03194_c0: (S)-2-Aceto-2-hydroxybutanoate pyruvate-lyase (carboxylating) | 2-Oxobutyrate + 2-Hydroxyethyl-ThPP ⇌ TPP + 2-Aceto-2-hydroxybutanoate | cytosol | 2.2.1.6 | ilvB [BME96_RS14205] and ilvN [BME96_RS14200] | -
rxn05464_c0: trans-Octodec-2-enoyl-ACP:NAD+ oxidoreductase (A-specific) | NADH + H+ + trans-Octodec-2-enoyl-ACP → NAD + Octodecanoyl-ACP | cytosol | 1.3.1.0 | fabI [BME96_RS01155] | -
rxn01923_c0: 2-Methylpropanoyl-CoA:oxygen 2,3-oxidoreductase | O2 + 2 Isobutyryl-CoA → 2 H2O + 2 Methacrylyl-CoA | cytosol | 1.3.99.2 | BME96_RS12135 and BME96_RS12860 and BME96_RS03100 and BME96_RS17130 and BME96_RS17125 and BME96_RS12130 | -
rxn00137_c0: Adenosine 3',5'-bisphosphate 3'-phosphohydrolase | H2O + Adenosine 3-5-bisphosphate → Phosphate + AMP | cytosol | 3.1.3.7 | - | -
rxn10282_c0: stearoyl-UDP-glucosyltransferase (monoglucosyl) | UDP-glucose + 1,2-Diacyl-sn-glycerol dioctadecanoyl → UDP + Monoglucosyl-1,2 distearoylglycerol | cytosol | - | - | -
rxn10273_c0: stearoyl-UDP-glucosyltransferase (diglucosyl) | UDP-glucose + Monoglucosyl-1,2 distearoylglycerol → UDP + Diglucosyl-1,2 distearoylglycerol | cytosol | - | - | -
rxn10291_c0: stearoyl-lipoteichoic acid synthesis (n=24), linked, unsubstituted | 24 CDPglycerol + Diglucosyl-1,2 distearoylglycerol ⇌ 24 CMP + 24 H+ + Stearoyllipoteichoic acid (n=24), linked, unsubstituted | cytosol | 2.7.8.12 | BME96_RS16620 and BME96_RS16635 | -
rxn10309_c0: stearoyl-lipoteichoic acid synthesis (n=24), linked, N-acetylglucosamine substituted | 24 UDP-N-acetylglucosamine + Stearoyllipoteichoic acid (n=24), linked, unsubstituted ⇌ 24 UDP + Stearoyllipoteichoic acid (n=24), linked, N-acetyl-D-glucosamine | cytosol | 2.7.8.- | BME96_RS16560 and BME96_RS16690 | -
rxn10300_c0: stearoyl-lipoteichoic acid synthesis (n=24), linked, glucose substituted | 24 UDP-glucose + Stearoyllipoteichoic acid (n=24), linked, unsubstituted ⇌ 24 UDP + Stearoyllipoteichoic acid (n=24), linked, glucose substituted | cytosol | 2.4.1.52 | BME96_RS16565 | -
rxn10318_c0: stearoyl-lipoteichoic acid synthesis (n=24), unlinked, D-alanine substituted | 24 ATP + 24 D-Alanine + Stearoyllipoteichoic acid (n=24), linked, unsubstituted → 24 PPi + 24 AMP + 48 H+ + Stearoyllipoteichoic acid (n=24), linked, D-alanine substituted | cytosol | - | - | -
rxn12224_c0: 2-octaprenyl-6-methoxyphenol hydroxylase | O2 + 2-Octaprenyl-6-methoxyphenol → H2O + 2-Octaprenyl-6-methoxy-1,4-benzoquinone | cytosol | - | - | -
rxn00125_c0: S-Adenosyl-L-methionine hydrolase | H+ + 5-Methylthioadenosine + L-Homoserine → H2O + S-Adenosyl-L-methionine | cytosol | 3.3.1.2 | - | -
rxn10283_c0: isoheptadecanoyl-UDP-glucosyltransferase (monoglucosyl) | UDP-glucose + 1,2-Diisoheptadecanoyl-sn-glycerol → UDP + Monoglucosyl-1,2 diisoheptadecanoylglycerol | cytosol | - | - | -
rxn10274_c0: isoheptadecanoyl-UDP-glucosyltransferase (diglucosyl) | UDP-glucose + Monoglucosyl-1,2 diisoheptadecanoylglycerol → UDP + Diglucosyl-1,2 diisoheptadecanoylglycerol | cytosol | - | - | -
rxn10292_c0: isoheptadecanoyl-lipoteichoic acid synthesis (n=24), linked, unsubstituted | 24 CDPglycerol + Diglucosyl-1,2 diisoheptadecanoylglycerol ⇌ 24 CMP + 24 H+ + Isoheptadecanoyllipoteichoic acid (n=24), linked, unsubstituted | cytosol | 2.7.8.12 | BME96_RS16635 and BME96_RS16620 | -
rxn10310_c0: isoheptadecanoyl-lipoteichoic acid synthesis (n=24), linked, N-acetylglucosamine substituted | 24 UDP-N-acetylglucosamine + Isoheptadecanoyllipoteichoic acid (n=24), linked, unsubstituted ⇌ 24 UDP + Isoheptadecanoyllipoteichoic acid (n=24), linked, N-acetyl-D-glucosamine | cytosol | 2.7.8.- | BME96_RS16560 and BME96_RS16690 | -
rxn10301_c0: isoheptadecanoyl-lipoteichoic acid synthesis (n=24), linked, glucose substituted | 24 UDP-glucose + Isoheptadecanoyllipoteichoic acid (n=24), linked, unsubstituted ⇌ 24 UDP + Isoheptadecanoyllipoteichoic acid (n=24), linked, glucose substituted | cytosol | 2.4.1.52 | BME96_RS16565 | -
rxn10319_c0: isoheptadecanoyl-lipoteichoic acid synthesis (n=24), unlinked, D-alanine substituted | 24 ATP + 24 D-Alanine + Isoheptadecanoyllipoteichoic acid (n=24), linked, unsubstituted → 24 PPi + 24 AMP + 48 H+ + Isoheptadecanoyllipoteichoic acid (n=24), linked, D-alanine substituted | cytosol | - | - | -
rxn10284_c0: anteisoheptadecanoyl-UDP-glucosyltransferase (monoglucosyl) | UDP-glucose + 1,2-Dianteisoheptadecanoyl-sn-glycerol → UDP + Monoglucosyl-1,2 dianteisoheptadecanoylglycerol | cytosol | - | - | -
rxn10275_c0: anteisoheptadecanoyl-UDP-glucosyltransferase (diglucosyl) | UDP-glucose + Monoglucosyl-1,2 dianteisoheptadecanoylglycerol → UDP + Diglucosyl-1,2 dianteisoheptadecanoylglycerol | cytosol | - | - | -
rxn10293_c0: anteisoheptadecanoyl-lipoteichoic acid synthesis (n=24), linked, unsubstituted | 24 CDPglycerol + Diglucosyl-1,2 dianteisoheptadecanoylglycerol ⇌ 24 CMP + 24 H+ + Anteisoheptadecanoyllipoteichoic acid (n=24), linked, unsubstituted | cytosol | 2.7.8.12 | BME96_RS16635 and BME96_RS16620 | -
rxn10311_c0: anteisoheptadecanoyl-lipoteichoic acid synthesis (n=24), linked, N-acetylglucosamine substituted | 24 UDP-N-acetylglucosamine + Anteisoheptadecanoyllipoteichoic acid (n=24), linked, unsubstituted ⇌ 24 UDP + Anteisoheptadecanoyllipoteichoic acid (n=24), linked, N-acetyl-D-glucosamine | cytosol | 2.7.8.- | BME96_RS16560 and BME96_RS16690 | -
rxn10302_c0: anteisoheptadecanoyl-lipoteichoic acid synthesis (n=24), linked, glucose substituted | 24 UDP-glucose + Anteisoheptadecanoyllipoteichoic acid (n=24), linked, unsubstituted ⇌ 24 UDP + Anteisoheptadecanoyllipoteichoic acid (n=24), linked, glucose substituted | cytosol | 2.4.1.52 | BME96_RS16565 | -
rxn10320_c0: anteisoheptadecanoyl-lipoteichoic acid synthesis (n=24), unlinked, D-alanine substituted | 24 ATP + 24 D-Alanine + Anteisoheptadecanoyllipoteichoic acid (n=24), linked, unsubstituted → 24 PPi + 24 AMP + 48 H+ + Anteisoheptadecanoyllipoteichoic acid (n=24), linked, D-alanine substituted | cytosol | - | - | -
rxn10197_c0: TECA4S | H2O + 30 UDP-glucose + 30 UDP-N-acetyl-D-galactosamine → 30 UDP + 30 H+ + 30 UMP + tcam | cytosol | - | - | -
rxn09997_c0: 4-amino-5-hydroxymethyl-2-methylpyrimidine synthetase | H2O + AIR → 0.5 O2 + Phosphate + H+ + Glycolaldehyde + Toxopyrimidine | cytosol | - | - | -
rxn12008_c0: rxn12008 | Isopentenyldiphosphate + all-trans-Heptaprenyl diphosphate → PPi + H+ + Farnesylfarnesylgeraniol | cytosol | 2.5.1.- | - | -
rxn09888_c0: cytosine 5-methyltransferase | S-Adenosyl-homocysteine + H+ + 5-Methylcytosine → S-Adenosyl-L-methionine + Cytosine | cytosol | 2.1.1.37 | - | -
rxn07438_c0: peptide-methionine:thioredoxin-disulfide S-oxidoreductase | H2O + trdox + Peptide-L-methionine ⇌ trdrd + Peptide-L-methionine (R)-S-oxide | cytosol | 1.8.4.12 | msrB [BME96_RS10150] and msrA [BME96_RS05510] | -
rxn09296_c0: hydrogen peroxide reductase (thioredoxin) | H2O2 + trdrd → 2 H2O + trdox | cytosol | 1.11.1.- | BME96_RS01720 and BME96_RS12840 and trxA [BME96_RS07925] and BME96_RS02270 and BME96_RS12315 | -